Biosynthesis of nucleotide sugars - Alkalihalobacillus sp. LMS39
KEGG pathway alkl01250
Organism: Alkalihalobacillus sp. LMS39 (Prokaryotes > Bacteria > Bacilli > Alkalihalobacillus)
Genes are placed on KEGG's reference pathway by orthology. The organism may not use every step.
Class: Pathway map

UDP-MurNAc biosynthesis, Fru-6P => UDP-MurNAc (module M00995, complete in this genome):
1) D-Fructose 6-phosphate => D-Glucosamine 6-phosphate. L-Glutamine + D-Fructose 6-phosphate <=> L-Glutamate + D-Glucosamine 6-phosphate (R00768, EC 2.6.1.16). Catalysed by glutamine---fructose-6-phosphate transaminase (isomerizing): glmS (MM271_01030).
2) D-Glucosamine 6-phosphate => alpha-D-Glucosamine 1-phosphate. alpha-D-Glucosamine 1-phosphate <=> D-Glucosamine 6-phosphate (R02060, EC 5.4.2.10). Catalysed by phosphoglucosamine mutase: glmM (MM271_01025).
3) alpha-D-Glucosamine 1-phosphate => N-Acetyl-alpha-D-glucosamine 1-phosphate. Acetyl-CoA + alpha-D-Glucosamine 1-phosphate <=> CoA + N-Acetyl-alpha-D-glucosamine 1-phosphate (R05332, EC 2.3.1.157). Catalysed by bifunctional UDP-N-acetylglucosamine pyrophosphorylase / glucosamine-1-phosphate N-acetyltransferase: glmU (MM271_00285).
4) N-Acetyl-alpha-D-glucosamine 1-phosphate => UDP-N-acetyl-alpha-D-glucosamine. UTP + N-Acetyl-alpha-D-glucosamine 1-phosphate <=> Diphosphate + UDP-N-acetyl-alpha-D-glucosamine (R00416, EC 2.7.7.23). Catalysed by bifunctional UDP-N-acetylglucosamine pyrophosphorylase / glucosamine-1-phosphate N-acetyltransferase: glmU.
5) UDP-N-acetyl-alpha-D-glucosamine => UDP-N-acetyl-3-(1-carboxyvinyl)-D-glucosamine. Phosphoenolpyruvate + UDP-N-acetyl-alpha-D-glucosamine <=> UDP-N-acetyl-3-(1-carboxyvinyl)-D-glucosamine + Orthophosphate (R00660, EC 2.5.1.7). Catalysed by UDP-N-acetylglucosamine 1-carboxyvinyltransferase: murA (MM271_22565), MM271_22820.
6) UDP-N-acetyl-3-(1-carboxyvinyl)-D-glucosamine => UDP-N-acetylmuramate. UDP-N-acetylmuramate + NAD+ <=> UDP-N-acetyl-3-(1-carboxyvinyl)-D-glucosamine + NADH + H+ (R03191, EC 1.3.1.98). Catalysed by UDP-N-acetylmuramate dehydrogenase: murB (MM271_17110). Alternatively: UDP-N-acetylmuramate + NADP+ <=> UDP-N-acetyl-3-(1-carboxyvinyl)-D-glucosamine + NADPH + H+ (R03192, EC 1.3.1.98). Catalysed by UDP-N-acetylmuramate dehydrogenase: murB.

dTDP-L-Rha biosynthesis, Glc-1P => dTDP-L-Rha (module M00793, complete in this genome):
1) D-Glucose 1-phosphate => dTDP-glucose. dTTP + D-Glucose 1-phosphate <=> Diphosphate + dTDP-glucose (R02328, EC 2.7.7.24). Catalysed by glucose-1-phosphate thymidylyltransferase: MM271_16050, rfbA (MM271_22270).
2) dTDP-glucose => dTDP-4-oxo-6-deoxy-D-glucose. dTDP-glucose <=> dTDP-4-oxo-6-deoxy-D-glucose + H2O (R06513, EC 4.2.1.46). Catalysed by dTDP-glucose 4,6-dehydratase: rfbB (MM271_16045), rfbB (MM271_22265).
3) dTDP-4-oxo-6-deoxy-D-glucose <=> dTDP-4-dehydro-beta-L-rhamnose (R06514, EC 5.1.3.13). Catalysed by dTDP-4-dehydrorhamnose 3,5-epimerase: MM271_16035.
4) dTDP-4-dehydro-beta-L-rhamnose => dTDP-L-rhamnose. dTDP-L-rhamnose + NADP+ <=> dTDP-4-dehydro-beta-L-rhamnose + NADPH + H+ (R02777, EC 1.1.1.133). Catalysed by dTDP-4-dehydrorhamnose reductase: MM271_16015, rfbD (MM271_16040).

UDP-Glc biosynthesis, Glc => UDP-Glc (module M00549, complete in this genome):
1) alpha-D-Glucose => alpha-D-Glucose 6-phosphate. ATP + alpha-D-Glucose <=> ADP + alpha-D-Glucose 6-phosphate (R01786, EC 2.7.1.2). Catalysed by glucokinase: MM271_09085, MM271_20570.
2) alpha-D-Glucose 6-phosphate => D-Glucose 1-phosphate. D-Glucose 1-phosphate <=> alpha-D-Glucose 6-phosphate (R00959, EC 5.4.2.2). Catalysed by phosphoglucomutase: MM271_07235.
3) D-Glucose 1-phosphate => UDP-glucose. UTP + D-Glucose 1-phosphate <=> Diphosphate + UDP-glucose (R00289, EC 2.7.7.9). Catalysed by UTP--glucose-1-phosphate uridylyltransferase: galU (MM271_22245), galU (MM271_22380).

UDP-Gal biosynthesis, Gal => UDP-Gal (module M00554, complete in this genome):
1) alpha-D-Galactose => alpha-D-Galactose 1-phosphate. ATP + alpha-D-Galactose <=> ADP + alpha-D-Galactose 1-phosphate (R01092, EC 2.7.1.6). Catalysed by galactokinase: MM271_04720.
2) alpha-D-Galactose 1-phosphate => UDP-alpha-D-galactose. UDP-glucose + alpha-D-Galactose 1-phosphate <=> D-Glucose 1-phosphate + UDP-alpha-D-galactose (R00955, EC 2.7.7.12). Catalysed by UDPglucose--hexose-1-phosphate uridylyltransferase: galT (MM271_04725).

UDP-GlcA/GalA biosynthesis, UDP-Glc => UDP-GlcA => UDP-GalA (module M00999, complete in this genome):
1) UDP-glucose => UDP-glucuronate. UDP-glucose + H2O + 2 NAD+ <=> UDP-glucuronate + 2 NADH + 2 H+ (R00286, EC 1.1.1.22). Catalysed by UDPglucose 6-dehydrogenase: MM271_22240.
2) UDP-glucuronate <=> UDP-D-galacturonate (R01385, EC 5.1.3.6). Catalysed by UDP-glucuronate 4-epimerase: MM271_22255.

Further reactions:
  UDP-N-acetyl-alpha-D-glucosamine => UDP-2-acetamido-4-dehydro-2,6-dideoxyglucose. UDP-N-acetyl-alpha-D-glucosamine <=> UDP-2-acetamido-4-dehydro-2,6-dideoxyglucose + H2O (R10266, EC 4.2.1.135). Catalysed by UDP-N-acetylglucosamine 4,6-dehydratase: MM271_07395, MM271_22330.
  D-glycero-beta-D-manno-Heptose 1,7-bisphosphate => D-glycero-beta-D-manno-Heptose 1-phosphate. D-glycero-beta-D-manno-Heptose 1,7-bisphosphate + H2O <=> D-glycero-beta-D-manno-Heptose 1-phosphate + Orthophosphate (R05647, EC 3.1.3.82). Catalysed by D-glycero-D-manno-heptose 1,7-bisphosphate phosphatase: MM271_15230.
  D-Fructose 6-phosphate <=> D-Mannose 6-phosphate. D-Mannose 6-phosphate <=> D-Fructose 6-phosphate (R00772, EC 5.3.1.8). Catalysed by mannose-6-phosphate isomerase: manA (MM271_17895).
  D-glycero-alpha-D-manno-Heptose 1,7-bisphosphate => D-glycero-alpha-D-manno-Heptose 1-phosphate. D-glycero-alpha-D-manno-Heptose 1,7-bisphosphate + H2O <=> D-glycero-alpha-D-manno-Heptose 1-phosphate + Orthophosphate (R09771, EC 3.1.3.83). Catalysed by D-glycero-D-manno-heptose 1,7-bisphosphate phosphatase: MM271_15230.
  dTDP-4-oxo-6-deoxy-D-glucose => dTDP-4-amino-4,6-dideoxy-D-galactose. dTDP-4-amino-4,6-dideoxy-D-galactose + 2-Oxoglutarate <=> dTDP-4-oxo-6-deoxy-D-glucose + L-Glutamate (R04438, EC 2.6.1.59). Catalysed by dTDP-4-amino-4,6-dideoxygalactose transaminase: rffA (MM271_22280).
  UDP-N-acetyl-alpha-D-glucosamine <=> UDP-N-acetyl-D-mannosamine (R00420, EC 5.1.3.14). Catalysed by UDP-N-acetylglucosamine 2-epimerase (non-hydrolysing): wecB (MM271_02340), wecB (MM271_16025).
  UDP-glucose <=> UDP-alpha-D-galactose (R00291, EC 5.1.3.2). Catalysed by UDP-glucose 4-epimerase: galE (MM271_04715), galE (MM271_07465), MM271_22025.
  D-Glucose 1-phosphate => ADP-glucose. ATP + D-Glucose 1-phosphate <=> Diphosphate + ADP-glucose (R00948, EC 2.7.7.27). Catalysed by glucose-1-phosphate adenylyltransferase: glgD (MM271_07200), MM271_07205.
  alpha-D-Glucose 6-phosphate <=> D-Fructose 6-phosphate (R13199, EC 5.3.1.9). Catalysed by glucose-6-phosphate isomerase: MM271_20945.
  D-Fructose => D-Fructose 6-phosphate. ATP + D-Fructose <=> ADP + D-Fructose 6-phosphate (R00760, EC 2.7.1.4). Catalysed by fructokinase: MM271_04195.

Modules complete in this genome:
  UDP-Glc biosynthesis, Glc => UDP-Glc (M00549)
  UDP-Gal biosynthesis, Gal => UDP-Gal (M00554)
  dTDP-L-Rha biosynthesis, Glc-1P => dTDP-L-Rha (M00793)
  UDP-GlcNAc biosynthesis, prokaryotes, Fru-6P => UDP-GlcNAc (M00909)
  UDP-MurNAc biosynthesis, Fru-6P => UDP-MurNAc (M00995)
  UDP-GlcA/GalA biosynthesis, UDP-Glc => UDP-GlcA => UDP-GalA (M00999)
